Fatty acid biosynthesis in Bacillus subtilis subsp. subtilis str. 168
Subsystem of KBase model GCF_000009045.1, a genome-scale metabolic model of Bacillus subtilis subsp. subtilis str. 168. It holds 35 reactions and 21 genes.
The model file names no subsystems; reactions are grouped by the subsystem or pathway that their identifiers have in BiGG, VMH, KEGG or MetaCyc, so a group may be only a fragment of its pathway.

reaction | equation | compartment | EC | gene rule | PMID
rxn05353_c0: Butyryl-[acyl-carrier protein]:malonyl-CoA C-acyltransferase(decarboxylating, oxoacyl- and enoyl-reducing and thioester-hydrolysing) | NADPH + 2 H+ + But-2-enoyl-[acyl-carrier protein] → NADP + Butyryl-ACP | cytosol | 1.3.1.10 | fabL | -
rxn05346_c0: butyryl-[acyl-carrier protein]:malonyl-[acyl-carrier-protein] C-acyltransferase (decarboxylating) | Butyryl-ACP + Malonyl-acyl-carrierprotein- → CO2 + 3-Oxohexanoyl-[acp] + ACP | cytosol | 2.3.1.179, 2.3.1.180, 2.3.1.41 | fabF and fabHA | -
rxn05337_c0: (3R)-3-Hydroxyhexanoyl-[acyl-carrier-protein]:NADP+ oxidoreductase | NADP + D-3-Hydroxyhexanoyl-[acp] ⇌ NADPH + 3-Oxohexanoyl-[acp] | cytosol | 1.1.1.100, 2.3.1.85, 2.3.1.86 | yoxD and ytkK and yusS and fabG and bacC | -
rxn05458_c0: [Acyl-carrier-protein] acetyltransferase | CoA + H+ + hexadecanoyl-acp ⇌ Palmitoyl-CoA + ACP | cytosol | - | fabD and pksC and pksE and pksD | -
rxn05465_c0: Malonyl-CoA:[acyl-carrier-protein] S-malonyltransferase | H+ + Malonyl-CoA + ACP ⇌ CoA + Malonyl-acyl-carrierprotein- | cytosol | 2.3.1.39, 2.3.1.85, 2.3.1.86 | fabD and pksC and pksE and pksD | -
rxn05350_c0: hexanoyl-[acyl-carrier protein]:malonyl-[acyl-carrier-protein] C-acyltransferase (decarboxylating) | H+ + Hexanoyl-ACP + Malonyl-acyl-carrierprotein- → CO2 + 3-oxooctanoyl-acp + ACP | cytosol | 2.3.1.179, 2.3.1.180, 2.3.1.41 | fabHA and fabF | -
rxn05341_c0: (3R)-3-Hydroxyoctanoyl-[acyl-carrier-protein]:NADP+ oxidoreductase | NADP + (R)-3-Hydroxyoctanoyl-[acyl-carrier protein] ⇌ NADPH + H+ + 3-oxooctanoyl-acp | cytosol | 1.1.1.100, 2.3.1.85, 2.3.1.86 | yoxD and ytkK and yusS and fabG and bacC | -
rxn05349_c0: acetyl-CoA:[acyl-carrier-protein] S-acetyltransferase | Acetyl-CoA + ACP ⇌ CoA + Acetyl-ACP | cytosol | 2.3.1.179, 2.3.1.180, 2.3.1.38 | fabF and fabHA | -
rxn05347_c0: Acyl-[acyl-carrier-protein]:malonyl-[acyl-carrier-protein] C-acyltransferase (decarboxylating) | Malonyl-acyl-carrierprotein- + Acetyl-ACP → CO2 + Acetoacetyl-ACP + ACP | cytosol | 2.3.1.179, 2.3.1.180, 2.3.1.41 | fabF and fabHA | -
rxn05339_c0: (3R)-3-Hydroxybutanoyl-[acyl-carrier protein]:NADP+ oxidoreductase | NADP + (R)-3-Hydroxybutanoyl-[acyl-carrier protein] ⇌ NADPH + Acetoacetyl-ACP | cytosol | 1.1.1.100, 2.3.1.85, 2.3.1.86 | yoxD and ytkK and yusS and fabG and bacC | -
rxn05348_c0: Decanoyl-[acyl-carrier protein]:malonyl-[acyl-carrier-protein] C-acyltransferase (decarboxylating) | Decanoyl-ACP + Malonyl-acyl-carrierprotein- → CO2 + 3-oxododecanoyl-acp + ACP | cytosol | 2.3.1.179, 2.3.1.180, 2.3.1.41 | fabF and fabHA | -
rxn05340_c0: (3R)-3-Hydroxydodecanoyl-[acyl-carrier-protein]:NADP+ oxidoreductase | NADP + D-3-Hydroxydodecanoyl-[acp] ⇌ NADPH + 3-oxododecanoyl-acp | cytosol | 1.1.1.100, 2.3.1.85, 2.3.1.86 | yoxD and ytkK and yusS and fabG and bacC | -
rxn05345_c0: dodecanoyl-[acyl-carrier-protein]:malonyl-[acyl-carrier-protein] C-acyltransferase (decarboxylating) | Dodecanoyl-ACP + Malonyl-acyl-carrierprotein- → CO2 + 3-oxotetradecanoyl-acp + ACP | cytosol | 2.3.1.179, 2.3.1.180, 2.3.1.41 | fabF and fabHA | -
rxn05342_c0: (3R)-3-Hydroxytetradecanoyl-[acyl-carrier-protein]:NADP+ oxidoreductase | NADP + HMA ⇌ NADPH + 3-oxotetradecanoyl-acp | cytosol | 1.1.1.100, 2.3.1.85, 2.3.1.86 | yoxD and ytkK and yusS and fabG and bacC | -
rxn05344_c0: Tetradecanoyl-[acyl-carrier protein]:malonyl-[acyl-carrier-protein] C-acyltransferase (decarboxylating) | Myristoyl-ACP + Malonyl-acyl-carrierprotein- → CO2 + 3-oxohexadecanoyl-acp + ACP | cytosol | 2.3.1.179, 2.3.1.180, 2.3.1.41 | fabHA and fabF | -
rxn05336_c0: (3R)-3-Hydroxypalmitoyl-[acyl-carrier-protein]:NADP+ oxidoreductase | NADP + R-3-hydroxypalmitoyl-acyl-carrierprotein- ⇌ NADPH + 3-oxohexadecanoyl-acp | cytosol | 1.1.1.100, 2.3.1.85, 2.3.1.86 | yoxD and ytkK and yusS and fabG and bacC | -
rxn05343_c0: Octanoyl-[acyl-carrier protein]:malonyl-[acyl-carrier-protein] C-acyltransferase (decarboxylating) | Octanoyl-ACP + Malonyl-acyl-carrierprotein- → CO2 + 3-oxodecanoyl-acp + ACP | cytosol | 2.3.1.179, 2.3.1.180, 2.3.1.41 | fabHA and fabF | -
rxn05338_c0: (3R)-3-Hydroxydecanoyl-[acyl-carrier-protein]:NADP+ oxidoreductase | NADP + (R)-3-Hydroxydecanoyl-[acyl-carrier protein] ⇌ NADPH + H+ + 3-oxodecanoyl-acp | cytosol | 1.1.1.100, 2.3.1.85, 2.3.1.86 | yoxD and ytkK and yusS and fabG and bacC | -
rxn06672_c0: biotin-carboxyl-carrier-protein:carbon-dioxide ligase (ADP-forming) | ATP + H2CO3 + Holo-[carboxylase] ⇌ ADP + Phosphate + H+ + Carboxybiotin-carboxyl-carrier protein | cytosol | 6.3.4.14 | accC and birA and accB | -
rxn05324_c0: Dodecanoyl-[acyl-carrier protein]:malonyl-CoA C-acyltransferase(decarboxylating, oxoacyl- and enoyl-reducing) | NADH + 2 H+ + (2E)-Dodecenoyl-[acp] → NAD + Dodecanoyl-ACP | cytosol | 1.3.1.9, 2.3.1.86 | fabI | -
rxn05351_c0: Tetradecanoyl-[acyl-carrier protein]:malonyl-CoA C-acyltransferase(decarboxylating, oxoacyl- and enoyl-reducing and thioester-hydrolysing) | NADPH + 2 H+ + (2E)-Tetradecenoyl-[acp] → NADP + Myristoyl-ACP | cytosol | 1.3.1.10, 2.3.1.85 | fabL | -
rxn05327_c0: Decanoyl-[acyl-carrier protein]:malonyl-CoA C-acyltransferase(decarboxylating, oxoacyl- and enoyl-reducing) | NADH + 2 H+ + (2E)-Decenoyl-[acp] → NAD + Decanoyl-ACP | cytosol | 1.3.1.9, 2.3.1.86 | fabI | -
rxn05356_c0: Decanoyl-[acyl-carrier protein]:malonyl-CoA C-acyltransferase(decarboxylating, oxoacyl- and enoyl-reducing and thioester-hydrolysing) | NADPH + 2 H+ + (2E)-Decenoyl-[acp] → NADP + Decanoyl-ACP | cytosol | 1.3.1.10, 2.3.1.85 | fabL | -
rxn05322_c0: Butyryl-[acyl-carrier protein]:malonyl-CoA C-acyltransferase(decarboxylating, oxoacyl- and enoyl-reducing) | NADH + 2 H+ + But-2-enoyl-[acyl-carrier protein] → NAD + Butyryl-ACP | cytosol | 1.3.1.9, 2.3.1.86 | fabI | -
rxn07579_c0: rxn07579 | NADH + H+ + (2E)-Octadecenoyl-[acp] ⇌ NAD + Stearoyl-[acyl-carrier protein] | cytosol | 1.3.1.-, 1.3.1.9 | fabI | -
rxn09450_c0: fatty-acid--CoA ligase (hexadecenoate), peroxisomal | ATP + CoA + hexadecenoate → PPi + AMP + Hexadecenoyl-CoA | cytosol | - | ldeI and ydaB and yhfT and lcfA and lcfB | -
rxn05357_c0: Hexanoyl-[acyl-carrier protein]:oxoacyl- and enoyl-reducing and thioester-hydrolysing) | NADPH + H+ + (2E)-Hexenoyl-[acp] → NADP + Hexanoyl-ACP | cytosol | 1.3.1.10, 1.3.1.39, 2.3.1.85 | fabL | -
rxn05325_c0: Octanoyl-[acyl-carrier protein]:malonyl-CoA C-acyltransferase(decarboxylating, oxoacyl- and enoyl-reducing) | NADH + H+ + (2E)-Octenoyl-[acp] → NAD + Octanoyl-ACP | cytosol | 1.3.1.9, 2.3.1.86 | fabI | -
rxn00947_c0: Palmitate:CoA ligase (AMP-forming) | ATP + CoA + Palmitate → PPi + AMP + H+ + Palmitoyl-CoA | cytosol | 6.2.1.3 | (ldeI and ydaB and yhfT and lcfA and lcfB) or ldeI | -
rxn05354_c0: Hexadecanoyl-[acyl-carrier protein:malonyl-CoA C-acyltransferase(decarboxylating, oxoacyl- and enoyl-reducing and thioester-hydrolysing) | NADPH + H+ + (2E)-Hexadecenoyl-[acp] → NADP + hexadecanoyl-acp | cytosol | 1.3.1.10, 2.3.1.85 | fabL | -
rxn05355_c0: Dodecanoyl-[acyl-carrier protein]: malonyl-CoA C-acyltransferase(decarboxylating, oxoacyl- and enoyl-reducing and thioester-hydrolysing) | NADPH + 2 H+ + (2E)-Dodecenoyl-[acp] → NADP + Dodecanoyl-ACP | cytosol | 1.3.1.10, 1.3.1.39, 2.3.1.85 | fabL | -
rxn05328_c0: Hexadecanoyl-[acyl-carrier protein]:malonyl-CoA C-acyltransferase(decarboxylating, oxoacyl- and enoyl-reducing) | NADH + H+ + (2E)-Hexadecenoyl-[acp] → NAD + hexadecanoyl-acp | cytosol | 1.3.1.9, 2.3.1.86 | fabI | -
rxn05323_c0: Tetradecanoyl-[acyl-carrier protein]:malonyl-CoA C-acyltransferase(decarboxylating, oxoacyl- and enoyl-reducing) | NADH + 2 H+ + (2E)-Tetradecenoyl-[acp] → NAD + Myristoyl-ACP | cytosol | 1.3.1.9, 2.3.1.86 | fabI | -
rxn05352_c0: Octanoyl-[acyl-carrier protein]:malonyl-CoA C-acyltransferase(decarboxylating, oxoacyl- and enoyl-reducing and thioester-hydrolysing) | NADPH + H+ + (2E)-Octenoyl-[acp] → NADP + Octanoyl-ACP | cytosol | 1.3.1.10, 1.3.1.39, 2.3.1.85 | fabL | -
rxn05326_c0: Hexanoyl-[acyl-carrier protein]:malonyl-CoA C-acyltransferase(decarboxylating, oxoacyl- and enoyl-reducing) | NADH + H+ + (2E)-Hexenoyl-[acp] → NAD + Hexanoyl-ACP | cytosol | 1.3.1.9, 2.3.1.86 | fabI | -

Genes: fabL, fabF, fabHA, accC, birA, accB, fabI, fabD, pksC, pksE, pksD, yoxD, ytkK, yusS, fabG, bacC, ldeI, ydaB, yhfT, lcfA, lcfB